One subsystem of Mergem of draft translated to metanetx (mergem v1.1.0) (natJimenez/eukaryo_methods), a genome-scale metabolic model of an organism or community that the file does not name: 4 reactions and 11 genes.
The model file names no subsystems; reactions are grouped by the subsystem or pathway that their identifiers have in BiGG, VMH, KEGG or MetaCyc, so a group may be only a fragment of its pathway.

1. deoxyadenosine deaminase
   H+ + H2O + 2'-deoxyadenosine → ammonium + 2'-deoxyinosine  (cytosol)
   Genes: gp_EGV__NINE____SEVEN____TWO____ONE____SIX______FOUR____SIX______ONE__ or gp_EGW__ONE____TWO____NINE____SEVEN____SIX______FOUR____SIX______ONE__ or gp_EGW__ONE____ZERO____THREE____ONE____ONE______FOUR____SIX______ONE__ or gp_EGV__NINE____EIGHT____ZERO____FOUR____FOUR______FOUR____SIX______ONE__ or gp_EGW__ZERO____TWO____FIVE____TWO____THREE______FOUR____SIX______ONE__ or gp_EGV__NINE____EIGHT____TWO____EIGHT____SIX______FOUR____SIX______ONE__ or gp_EGV__NINE____EIGHT____ONE____ONE____ZERO______FOUR____SIX______ONE__ or gp_EGV__NINE____FIVE____ONE____ZERO____ZERO______FOUR____SIX______ONE__

2. purine-nucleoside phosphorylase
   2'-deoxyinosine + phosphate ⇌ hypoxanthine + 2-deoxy-α-D-ribose 1-phosphate  (cytosol)
   Genes: gp_EGW__ONE____THREE____ONE____FOUR____ONE______FOUR____SIX______ONE__ or gp_EGW__ZERO____ONE____TWO____ONE____SIX______FOUR____SIX______ONE__ or gp_EGV__NINE____FIVE____TWO____ONE____FIVE______FOUR____SIX______ONE__

3. purine-nucleoside phosphorylase
   2'-deoxyadenosine + phosphate ⇌ adenine + 2-deoxy-α-D-ribose 1-phosphate  (cytosol)
   Genes: gp_EGW__ONE____THREE____ONE____FOUR____ONE______FOUR____SIX______ONE__ or gp_EGW__ZERO____ONE____TWO____ONE____SIX______FOUR____SIX______ONE__ or gp_EGV__NINE____FIVE____TWO____ONE____FIVE______FOUR____SIX______ONE__

4. purine-nucleoside phosphorylase
   2'-deoxyguanosine + phosphate ⇌ guanine + 2-deoxy-α-D-ribose 1-phosphate  (cytosol)
   Genes: gp_EGW__ONE____THREE____ONE____FOUR____ONE______FOUR____SIX______ONE__ or gp_EGW__ZERO____ONE____TWO____ONE____SIX______FOUR____SIX______ONE__ or gp_EGV__NINE____FIVE____TWO____ONE____FIVE______FOUR____SIX______ONE__

Subsystem: purine deoxyribonucleosides degradation I